Path2Models BMID000000141606: Methane metabolism
Organism: Lactobacillus delbrueckii subsp. bulgaricus (strain ATCC BAA-365)
9 reactions and 14 genes.
The model assigns no subsystems; reactions are grouped by the KEGG pathway of their KEGG reaction, so a group may be only a fragment of its pathway. Arrows are two-way because the pipeline did not curate directions.

reaction | equation | compartment | EC | gene rule | PMID
MNXR2184_i: D-fructose-1,6-bisphosphate D-glyceraldehyde-3-phosphate-lyase (glycerone-phosphate-forming) | D-fructofuranose 1,6-bisphosphate(4-) <=> D-glyceraldehyde 3-phosphate + glycerone phosphate | intracellular | 4.1.2.13 | LBUL_1433 | -
MNXR4195_i: 2-Phospho-D-glycerate 2,3-phosphomutase | 3-phospho-D-glycerate <=> 2-phospho-D-glycerate | intracellular | 5.4.2.1, 5.4.2.4 | LBUL_0203 or LBUL_0689 or LBUL_0941 or LBUL_1608 or LBUL_1611 or LBUL_1786 | -
MNXR1898_i: 2-phospho-D-glycerate hydro-lyase (phosphoenolpyruvate-forming) | H2O + phosphoenolpyruvate <=> 2-phospho-D-glycerate | intracellular | 4.2.1.11 | LBUL_1209 | -
MNXR39694_i: ATP:D-fructose-6-phosphate 1-phosphotransferase | H(+) + D-fructofuranose 1,6-bisphosphate(4-) + ADP <=> ATP + beta-D-fructofuranose 6-phosphate(2-) | intracellular | 2.7.1.11 | LBUL_0761 or LBUL_1642 | -
MNXR39683_i: D-Fructose-1,6-bisphosphate 1-phosphohydrolase | H2O + D-fructofuranose 1,6-bisphosphate(4-) <=> beta-D-fructofuranose 6-phosphate(2-) + phosphate | intracellular | 3.1.3.11 | LBUL_0761 or LBUL_1642 | -
MNXR4502_i: acetyl-CoA:phosphate acetyltransferase | CoA + acetyl phosphate(2-) <=> acetyl-CoA(4-) + phosphate | intracellular | 2.3.1.8 | LBUL_0574 | -
MNXR390_i: ATP:acetate phosphotransferase | acetyl phosphate(2-) + ADP <=> acetate + ATP | intracellular | 2.7.2.1, 2.7.2.15 | LBUL_0618 | -
MNXR4381_i: phosphate:oxaloacetate carboxy-lyase (adding phosphate;phosphoenolpyruvate-forming) | H(+) + oxaloacetate + phosphate <=> CO(2) + H2O + phosphoenolpyruvate | intracellular | 4.1.1.31 | LBUL_0443 | -
MNXR4414_i: ATP:pyruvate,water phosphotransferase | H2O + pyruvate + ATP <=> 2 H(+) + AMP + phosphoenolpyruvate + phosphate | intracellular | 2.7.9.2 | LBUL_0762 | -

Genes: LBUL_1433, LBUL_1209, LBUL_0203, LBUL_0689, LBUL_0941, LBUL_1608, LBUL_1611, LBUL_1786, LBUL_0761, LBUL_1642, LBUL_0574, LBUL_0618, LBUL_0443, LBUL_0762